AGORA 1.03 Bifidobacterium animalis lactis V9: Purine synthesis
Organism: Bifidobacterium animalis lactis V9
12 reactions and 10 genes.

- N6-(1,2-Dicarboxyethyl)-AMP ⇌ AMP + Fumarate in the cytosol. adenylsuccinate lyase (EC 4.3.2.2), encoded by 573236.5.peg.661.
- (S)-2-[5-Amino-1-(5-phospho-D-ribosyl)imidazole-4-carboxamido]succinate ⇌ 5-Amino-1-(5-Phospho-D-ribosyl)imidazole-4-carboxamide + Fumarate in the cytosol. adenylosuccinate lyase (EC 4.3.2.2), encoded by 573236.5.peg.661.
- 10-Formyltetrahydrofolate + 5-Amino-1-(5-Phospho-D-ribosyl)imidazole-4-carboxamide ⇌ 5-Formamido-1-(5-phospho-D-ribosyl)imidazole-4-carboxamide + 5,6,7,8-Tetrahydrofolate in the cytosol. Phosphoribosylaminoimidazolecarboxamide Formyltransferase (EC 2.1.2.3), encoded by 573236.5.peg.824.
- H2O + IMP ⇌ 5-Formamido-1-(5-phospho-D-ribosyl)imidazole-4-carboxamide in the cytosol. IMP Cyclohydrolase (EC 2.1.2.3, 3.5.4.10), encoded by 573236.5.peg.824.
- L-glutamine + H2O + 5-Phospho-alpha-D-ribose 1-diphosphate → L-glutamate(1-) + Diphosphate + 5-Phospho-beta-D-ribosylamine in the cytosol. Glutamine Phosphoribosyldiphosphate Amidotransferase (EC 2.4.2.14), encoded by 573236.5.peg.613.
- ATP + Glycine + 5-Phospho-beta-D-ribosylamine → ADP + N1-(5-Phospho-D-ribosyl)glycinamide + H+ + phosphate in the cytosol. phosphoribosylglycinamide synthetase, encoded by 573236.5.peg.611.
- 10-Formyltetrahydrofolate + N1-(5-Phospho-D-ribosyl)glycinamide → N2-Formyl-N1-(5-phospho-D-ribosyl)glycinamide + H+ + 5,6,7,8-Tetrahydrofolate in the cytosol. phosphoribosylglycinamide formyltransferase, irreversible, encoded by 573236.5.peg.629.
- ATP + N2-Formyl-N1-(5-phospho-D-ribosyl)glycinamide + L-glutamine + H2O → ADP + 2-(Formamido)-N1-(5-phospho-D-ribosyl)acetamidine + L-glutamate(1-) + H+ + phosphate in the cytosol. Phosphoribosylformylglycinamidine Synthase (EC 6.3.5.3), encoded by 573236.5.peg.627.
- ATP + 2-(Formamido)-N1-(5-phospho-D-ribosyl)acetamidine → ADP + 5-amino-1-(5-phospho-D-ribosyl)imidazole + 2 H+ + phosphate in the cytosol. phosphoribosylaminoimidazole synthase (EC 6.3.3.1), encoded by 573236.5.peg.612.
- 5-amino-1-(5-phospho-D-ribosyl)imidazole + ATP + Bicarbonate → 5-amino-1-(5-phospho-D-ribosyl)imidazole-4-carboxylate + ADP + H+ + phosphate in the cytosol. Phosphoribosylaminoimidazole carboxylase, encoded by 573236.5.peg.606 and 573236.5.peg.607.
- 5-amino-1-(5-phospho-D-ribosyl)imidazole-4-carboxylate + L-aspartate(1-) + ATP → (S)-2-[5-Amino-1-(5-phospho-D-ribosyl)imidazole-4-carboxamido]succinate + ADP + H+ + phosphate in the cytosol. phosphoribosylaminoimidazolesuccinocarboxamide synthase (EC 6.3.2.6), encoded by 573236.5.peg.628.
- ATP + Formate + N1-(5-Phospho-D-ribosyl)glycinamide → ADP + N2-Formyl-N1-(5-phospho-D-ribosyl)glycinamide + H+ + phosphate in the cytosol. GAR transformylase-T (EC 2.1.2, 2.1.2.-), encoded by 573236.5.peg.629.